Model Exported from COBRA Toolbox (emilpaulitz/PCM): Water-water cycle (part 2 of 6)
Organism: an organism or community that the file does not name
8 reactions and 61 genes.

reaction | equation | compartment | EC | gene rule | PMID
(continued) or (ATws_4_CG10290 and ATws_4_CG10820 and ATws_4_CG10830 and ATws_4_CG11260 and AtCg00070 and AtCg00080 and AtCg00220 and AtCg00270 and AtCg00300 and AtCg00550 and AtCg00560 and AtCg00570 and AtCg00580 and AtCg00690 and AtCg00700 and ATws_4_1G15590 and ATws_4_1G43070 and ATws_4_1G60760 and ATws_4_1G71530 and ATws_4_2G14110 and ATws_4_2G29430 and ATws_4_3G30190 and ATws_4_4G15270 and ATws_4_5G64980) or (ATws_4_CG10240 and ATws_4_CG10820 and ATws_4_CG10830 and ATws_4_CG11260 and AtCg00070 and AtCg00080 and AtCg00220 and AtCg00270 and AtCg00300 and AtCg00550 and AtCg00560 and AtCg00570 and AtCg00580 and AtCg00690 and AtCg00700 and ATws_4_1G15590 and ATws_4_1G43070 and ATws_4_1G60760 and ATws_4_1G71530 and ATws_4_2G14110 and ATws_4_2G29430 and ATws_4_3G30190 and ATws_4_4G15270 and ATws_4_5G64980) or (ATws_4_CG10400 and ATws_4_CG10710 and ATws_4_CG10720 and ATws_4_CG11260 and AtCg00070 and AtCg00080 and AtCg00220 and AtCg00270 and AtCg00300 and AtCg00550 and AtCg00560 and AtCg00570 and AtCg00580 and AtCg00690 and AtCg00700 and ATws_4_1G15590 and ATws_4_1G43070 and ATws_4_1G60760 and ATws_4_1G71530 and ATws_4_2G14110 and ATws_4_2G29430 and ATws_4_3G30190 and ATws_4_4G15270 and ATws_4_5G64980) or (ATws_4_CG10290 and ATws_4_CG10720 and ATws_4_CG10820 and ATws_4_CG11260 and AtCg00070 and AtCg00080 and AtCg00220 and AtCg00270 and AtCg00300 and AtCg00550 and AtCg00560 and AtCg00570 and AtCg00580 and AtCg00690 and AtCg00700 and ATws_4_1G15590 and ATws_4_1G43070 and ATws_4_1G60760 and ATws_4_1G71530 and ATws_4_2G14110 and ATws_4_2G29430 and ATws_4_3G30190 and ATws_4_4G15270 and ATws_4_5G64980) or (ATws_4_CG10290 and ATws_4_CG10710 and ATws_4_CG10830 and ATws_4_CG11260 and AtCg00070 and AtCg00080 and AtCg00220 and AtCg00270 and AtCg00300 and AtCg00550 and AtCg00560 and AtCg00570 and AtCg00580 and AtCg00690 and AtCg00700 and ATws_4_1G15590 and ATws_4_1G43070 and ATws_4_1G60760 and ATws_4_1G71530 and ATws_4_2G14110 and ATws_4_2G29430 and ATws_4_3G30190 and ATws_4_4G15270 and ATws_4_5G64980) or (ATws_4_CG10400 and ATws_4_CG10590 and ATws_4_CG10830 and ATws_4_CG11260 and AtCg00070 and AtCg00080 and AtCg00220 and AtCg00270 and AtCg00300 and AtCg00550 and AtCg00560 and AtCg00570 and AtCg00580 and AtCg00690 and AtCg00700 and ATws_4_1G15590 and ATws_4_1G43070 and ATws_4_1G60760 and ATws_4_1G71530 and ATws_4_2G14110 and ATws_4_2G29430 and ATws_4_3G30190 and ATws_4_4G15270 and ATws_4_5G64980) or (ATws_4_CG10240 and ATws_4_CG10720 and ATws_4_CG10820 and ATws_4_CG11260 and AtCg00070 and AtCg00080 and AtCg00220 and AtCg00270 and AtCg00300 and AtCg00550 and AtCg00560 and AtCg00570 and AtCg00580 and AtCg00690 and AtCg00700 and ATws_4_1G15590 and ATws_4_1G43070 and ATws_4_1G60760 and ATws_4_1G71530 and ATws_4_2G14110 and ATws_4_2G29430 and ATws_4_3G30190 and ATws_4_4G15270 and ATws_4_5G64980) or (ATws_4_CG10240 and ATws_4_CG10710 and ATws_4_CG10830 and ATws_4_CG11260 and AtCg00070 and AtCg00080 and AtCg00220 and AtCg00270 and AtCg00300 and AtCg00550 and AtCg00560 and AtCg00570 and AtCg00580 and AtCg00690 and AtCg00700 and ATws_4_1G15590 and ATws_4_1G43070 and ATws_4_1G60760 and ATws_4_1G71530 and ATws_4_2G14110 and ATws_4_2G29430 and ATws_4_3G30190 and ATws_4_4G15270 and ATws_4_5G64980) or (ATws_4_CG10290 and ATws_4_CG10710 and ATws_4_CG10720 and ATws_4_CG11260 and AtCg00070 and AtCg00080 and AtCg00220 and AtCg00270 and AtCg00300 and AtCg00550 and AtCg00560 and AtCg00570 and AtCg00580 and AtCg00690 and AtCg00700 and ATws_4_1G15590 and ATws_4_1G43070 and ATws_4_1G60760 and ATws_4_1G71530 and ATws_4_2G14110 and ATws_4_2G29430 and ATws_4_3G30190 and ATws_4_4G15270 and ATws_4_5G64980) or (ATws_4_CG10400 and ATws_4_CG10590 and ATws_4_CG10720 and ATws_4_CG11260 and AtCg00070 and AtCg00080 and AtCg00220 and AtCg00270 and AtCg00300 and AtCg00550 and AtCg00560 and AtCg00570 and AtCg00580 and AtCg00690 and AtCg00700 and ATws_4_1G15590 and ATws_4_1G43070 and ATws_4_1G60760 and ATws_4_1G71530 and ATws_4_2G14110 and ATws_4_2G29430 and ATws_4_3G30190 and ATws_4_4G15270 and ATws_4_5G64980) or (ATws_4_CG10290 and ATws_4_CG10590 and ATws_4_CG10830 and ATws_4_CG11260 and AtCg00070 and AtCg00080 and AtCg00220 and AtCg00270 and AtCg00300 and AtCg00550 and AtCg00560 and AtCg00570 and AtCg00580 and AtCg00690 and AtCg00700 and ATws_4_1G15590 and ATws_4_1G43070 and ATws_4_1G60760 and ATws_4_1G71530 and ATws_4_2G14110 and ATws_4_2G29430 and ATws_4_3G30190 and ATws_4_4G15270 and ATws_4_5G64980) or (ATws_4_CG10240 and ATws_4_CG10710 and ATws_4_CG10720 and ATws_4_CG11260 and AtCg00070 and AtCg00080 and AtCg00220 and AtCg00270 and AtCg00300 and AtCg00550 and AtCg00560 and AtCg00570 and AtCg00580 and AtCg00690 and AtCg00700 and ATws_4_1G15590 and ATws_4_1G43070 and ATws_4_1G60760 and ATws_4_1G71530 and ATws_4_2G14110 and ATws_4_2G29430 and ATws_4_3G30190 and ATws_4_4G15270 and ATws_4_5G64980) or (ATws_4_CG10240 and ATws_4_CG10590 and ATws_4_CG10830 and ATws_4_CG11260 and AtCg00070 and AtCg00080 and AtCg00220 and AtCg00270 and AtCg00300 and AtCg00550 and AtCg00560 and AtCg00570 and AtCg00580 and AtCg00690 and AtCg00700 and ATws_4_1G15590 and ATws_4_1G43070 and ATws_4_1G60760 and ATws_4_1G71530 and ATws_4_2G14110 and ATws_4_2G29430 and ATws_4_3G30190 and ATws_4_4G15270 and ATws_4_5G64980) or (ATws_4_CG10290 and ATws_4_CG10590 and ATws_4_CG10720 and ATws_4_CG11260 and AtCg00070 and AtCg00080 and AtCg00220 and AtCg00270 and AtCg00300 and AtCg00550 and AtCg00560 and AtCg00570 and AtCg00580 and AtCg00690 and AtCg00700 and ATws_4_1G15590 and ATws_4_1G43070 and ATws_4_1G60760 and ATws_4_1G71530 and ATws_4_2G14110 and ATws_4_2G29430 and ATws_4_3G30190 and ATws_4_4G15270 and ATws_4_5G64980) or (ATws_4_CG10240 and ATws_4_CG10590 and ATws_4_CG10720 and ATws_4_CG11260 and AtCg00070 and AtCg00080 and AtCg00220 and AtCg00270 and AtCg00300 and AtCg00550 and AtCg00560 and AtCg00570 and AtCg00580 and AtCg00690 and AtCg00700 and ATws_4_1G15590 and ATws_4_1G43070 and ATws_4_1G60760 and ATws_4_1G71530 and ATws_4_2G14110 and ATws_4_2G29430 and ATws_4_3G30190 and ATws_4_4G15270 and ATws_4_5G64980) or (ATws_4_CG10180 and ATws_4_CG10400 and ATws_4_CG10820 and ATws_4_CG10830 and AtCg00070 and AtCg00080 and AtCg00220 and AtCg00270 and AtCg00300 and AtCg00550 and AtCg00560 and AtCg00570 and AtCg00580 and AtCg00690 and AtCg00700 and ATws_4_1G15590 and ATws_4_1G43070 and ATws_4_1G60760 and ATws_4_1G71530 and ATws_4_2G14110 and ATws_4_2G29430 and ATws_4_3G30190 and ATws_4_4G15270 and ATws_4_5G64980) or (ATws_4_CG10110 and ATws_4_CG10400 and ATws_4_CG10820 and ATws_4_CG10830 and AtCg00070 and AtCg00080 and AtCg00220 and AtCg00270 and AtCg00300 and AtCg00550 and AtCg00560 and AtCg00570 and AtCg00580 and AtCg00690 and AtCg00700 and ATws_4_1G15590 and ATws_4_1G43070 and ATws_4_1G60760 and ATws_4_1G71530 and ATws_4_2G14110 and ATws_4_2G29430 and ATws_4_3G30190 and ATws_4_4G15270 and ATws_4_5G64980) or (ATws_4_CG10180 and ATws_4_CG10400 and ATws_4_CG10720 and ATws_4_CG10820 and AtCg00070 and AtCg00080 and AtCg00220 and AtCg00270 and AtCg00300 and AtCg00550 and AtCg00560 and AtCg00570 and AtCg00580 and AtCg00690 and AtCg00700 and ATws_4_1G15590 and ATws_4_1G43070 and ATws_4_1G60760 and ATws_4_1G71530 and ATws_4_2G14110 and ATws_4_2G29430 and ATws_4_3G30190 and ATws_4_4G15270 and ATws_4_5G64980) or (ATws_4_CG10180 and ATws_4_CG10400 and ATws_4_CG10710 and ATws_4_CG10830 and AtCg00070 and AtCg00080 and AtCg00220 and AtCg00270 and AtCg00300 and AtCg00550 and AtCg00560 and AtCg00570 and AtCg00580 and AtCg00690 and AtCg00700 and ATws_4_1G15590 and ATws_4_1G43070 and ATws_4_1G60760 and ATws_4_1G71530 and ATws_4_2G14110 and ATws_4_2G29430 and ATws_4_3G30190 and ATws_4_4G15270 and ATws_4_5G64980) or (ATws_4_CG10180 and ATws_4_CG10290 and ATws_4_CG10820 and ATws_4_CG10830 and AtCg00070 and AtCg00080 and AtCg00220 and AtCg00270 and AtCg00300 and AtCg00550 and AtCg00560 and AtCg00570 and AtCg00580 and AtCg00690 and AtCg00700 and ATws_4_1G15590 and ATws_4_1G43070 and ATws_4_1G60760 and ATws_4_1G71530 and ATws_4_2G14110 and ATws_4_2G29430 and ATws_4_3G30190 and ATws_4_4G15270 and ATws_4_5G64980) or (ATws_4_CG10030 and ATws_4_CG10400 and ATws_4_CG10820 and ATws_4_CG10830 and AtCg00070 and AtCg00080 and AtCg00220 and AtCg00270 and AtCg00300 and AtCg00550 and AtCg00560 and AtCg00570 and AtCg00580 and AtCg00690 and AtCg00700 and ATws_4_1G15590 and ATws_4_1G43070 and ATws_4_1G60760 and ATws_4_1G71530 and ATws_4_2G14110 and ATws_4_2G29430 and ATws_4_3G30190 and ATws_4_4G15270 and ATws_4_5G64980) or (ATws_4_CG10180 and ATws_4_CG10240 and ATws_4_CG10820 and ATws_4_CG10830 and AtCg00070 and AtCg00080 and AtCg00220 and AtCg00270 and AtCg00300 and AtCg00550 and AtCg00560 and AtCg00570 and AtCg00580 and AtCg00690 and AtCg00700 and ATws_4_1G15590 and ATws_4_1G43070 and ATws_4_1G60760 and ATws_4_1G71530 and ATws_4_2G14110 and ATws_4_2G29430 and ATws_4_3G30190 and ATws_4_4G15270 and ATws_4_5G64980) or (ATws_4_CG10110 and ATws_4_CG10400 and ATws_4_CG10720 and ATws_4_CG10820 and AtCg00070 and AtCg00080 and AtCg00220 and AtCg00270 and AtCg00300 and AtCg00550 and AtCg00560 and AtCg00570 and AtCg00580 and AtCg00690 and AtCg00700 and ATws_4_1G15590 and ATws_4_1G43070 and ATws_4_1G60760 and ATws_4_1G71530 and ATws_4_2G14110 and ATws_4_2G29430 and ATws_4_3G30190 and ATws_4_4G15270 and ATws_4_5G64980) or (ATws_4_CG10110 and ATws_4_CG10400 and ATws_4_CG10710 and ATws_4_CG10830 and AtCg00070 and AtCg00080 and AtCg00220 and AtCg00270 and AtCg00300 and AtCg00550 and AtCg00560 and AtCg00570 and AtCg00580 and AtCg00690 and AtCg00700 and ATws_4_1G15590 and ATws_4_1G43070 and ATws_4_1G60760 and ATws_4_1G71530 and ATws_4_2G14110 and ATws_4_2G29430 and ATws_4_3G30190 and ATws_4_4G15270 and ATws_4_5G64980) or (ATws_4_CG10110 and ATws_4_CG10290 and ATws_4_CG10820 and ATws_4_CG10830 and AtCg00070 and AtCg00080 and AtCg00220 and AtCg00270 and AtCg00300 and AtCg00550 and AtCg00560 and AtCg00570 and AtCg00580 and AtCg00690 and AtCg00700 and ATws_4_1G15590 and ATws_4_1G43070 and ATws_4_1G60760 and ATws_4_1G71530 and ATws_4_2G14110 and ATws_4_2G29430 and ATws_4_3G30190 and ATws_4_4G15270 and ATws_4_5G64980) or (ATws_4_CG10180 and ATws_4_CG10400 and ATws_4_CG10710 and ATws_4_CG10720 and AtCg00070 and AtCg00080 and AtCg00220 and AtCg00270 and AtCg00300 and AtCg00550 and AtCg00560 and AtCg00570 and AtCg00580 and AtCg00690 and AtCg00700 and ATws_4_1G15590 and ATws_4_1G43070 and ATws_4_1G60760 and ATws_4_1G71530 and ATws_4_2G14110 and ATws_4_2G29430 and ATws_4_3G30190 and ATws_4_4G15270 and ATws_4_5G64980) or (ATws_4_CG10180 and ATws_4_CG10290 and ATws_4_CG10720 and ATws_4_CG10820 and AtCg00070 and AtCg00080 and AtCg00220 and AtCg00270 and AtCg00300 and AtCg00550 and AtCg00560 and AtCg00570 and AtCg00580 and AtCg00690 and AtCg00700 and ATws_4_1G15590 and ATws_4_1G43070 and ATws_4_1G60760 and ATws_4_1G71530 and ATws_4_2G14110 and ATws_4_2G29430 and ATws_4_3G30190 and ATws_4_4G15270 and ATws_4_5G64980) or (ATws_4_CG10180 and ATws_4_CG10290 and ATws_4_CG10710 and ATws_4_CG10830 and AtCg00070 and AtCg00080 and AtCg00220 and AtCg00270 and AtCg00300 and AtCg00550 and AtCg00560 and AtCg00570 and AtCg00580 and AtCg00690 and AtCg00700 and ATws_4_1G15590 and ATws_4_1G43070 and ATws_4_1G60760 and ATws_4_1G71530 and ATws_4_2G14110 and ATws_4_2G29430 and ATws_4_3G30190 and ATws_4_4G15270 and ATws_4_5G64980) or (ATws_4_CG10180 and ATws_4_CG10400 and ATws_4_CG10590 and ATws_4_CG10830 and AtCg00070 and AtCg00080 and AtCg00220 and AtCg00270 and AtCg00300 and AtCg00550 and AtCg00560 and AtCg00570 and AtCg00580 and AtCg00690 and AtCg00700 and ATws_4_1G15590 and ATws_4_1G43070 and ATws_4_1G60760 and ATws_4_1G71530 and ATws_4_2G14110 and ATws_4_2G29430 and ATws_4_3G30190 and ATws_4_4G15270 and ATws_4_5G64980) or (ATws_4_CG10110 and ATws_4_CG10240 and ATws_4_CG10820 and ATws_4_CG10830 and AtCg00070 and AtCg00080 and AtCg00220 and AtCg00270 and AtCg00300 and AtCg00550 and AtCg00560 and AtCg00570 and AtCg00580 and AtCg00690 and AtCg00700 and ATws_4_1G15590 and ATws_4_1G43070 and ATws_4_1G60760 and ATws_4_1G71530 and ATws_4_2G14110 and ATws_4_2G29430 and ATws_4_3G30190 and ATws_4_4G15270 and ATws_4_5G64980) or (ATws_4_CG10030 and ATws_4_CG10400 and ATws_4_CG10720 and ATws_4_CG10820 and AtCg00070 and AtCg00080 and AtCg00220 and AtCg00270 and AtCg00300 and AtCg00550 and AtCg00560 and AtCg00570 and AtCg00580 and AtCg00690 and AtCg00700 and ATws_4_1G15590 and ATws_4_1G43070 and ATws_4_1G60760 and ATws_4_1G71530 and ATws_4_2G14110 and ATws_4_2G29430 and ATws_4_3G30190 and ATws_4_4G15270 and ATws_4_5G64980) or (ATws_4_CG10030 and ATws_4_CG10400 and ATws_4_CG10710 and ATws_4_CG10830 and AtCg00070 and AtCg00080 and AtCg00220 and AtCg00270 and AtCg00300 and AtCg00550 and AtCg00560 and AtCg00570 and AtCg00580 and AtCg00690 and AtCg00700 and ATws_4_1G15590 and ATws_4_1G43070 and ATws_4_1G60760 and ATws_4_1G71530 and ATws_4_2G14110 and ATws_4_2G29430 and ATws_4_3G30190 and ATws_4_4G15270 and ATws_4_5G64980) or (ATws_4_CG10030 and ATws_4_CG10290 and ATws_4_CG10820 and ATws_4_CG10830 and AtCg00070 and AtCg00080 and AtCg00220 and AtCg00270 and AtCg00300 and AtCg00550 and AtCg00560 and AtCg00570 and AtCg00580 and AtCg00690 and AtCg00700 and ATws_4_1G15590 and ATws_4_1G43070 and ATws_4_1G60760 and ATws_4_1G71530 and ATws_4_2G14110 and ATws_4_2G29430 and ATws_4_3G30190 and ATws_4_4G15270 and ATws_4_5G64980) or (ATws_4_CG10180 and ATws_4_CG10240 and ATws_4_CG10720 and ATws_4_CG10820 and AtCg00070 and AtCg00080 and AtCg00220 and AtCg00270 and AtCg00300 and AtCg00550 and AtCg00560 and AtCg00570 and AtCg00580 and AtCg00690 and AtCg00700 and ATws_4_1G15590 and ATws_4_1G43070 and ATws_4_1G60760 and ATws_4_1G71530 and ATws_4_2G14110 and ATws_4_2G29430 and ATws_4_3G30190 and ATws_4_4G15270 and ATws_4_5G64980) or (ATws_4_CG10180 and ATws_4_CG10240 and ATws_4_CG10710 and ATws_4_CG10830 and AtCg00070 and AtCg00080 and AtCg00220 and AtCg00270 and AtCg00300 and AtCg00550 and AtCg00560 and AtCg00570 and AtCg00580 and AtCg00690 and AtCg00700 and ATws_4_1G15590 and ATws_4_1G43070 and ATws_4_1G60760 and ATws_4_1G71530 and ATws_4_2G14110 and ATws_4_2G29430 and ATws_4_3G30190 and ATws_4_4G15270 and ATws_4_5G64980) or (ATws_4_CG10110 and ATws_4_CG10400 and ATws_4_CG10710 and ATws_4_CG10720 and AtCg00070 and AtCg00080 and AtCg00220 and AtCg00270 and AtCg00300 and AtCg00550 and AtCg00560 and AtCg00570 and AtCg00580 and AtCg00690 and AtCg00700 and ATws_4_1G15590 and ATws_4_1G43070 and ATws_4_1G60760 and ATws_4_1G71530 and ATws_4_2G14110 and ATws_4_2G29430 and ATws_4_3G30190 and ATws_4_4G15270 and ATws_4_5G64980) or (ATws_4_CG10110 and ATws_4_CG10290 and ATws_4_CG10720 and ATws_4_CG10820 and AtCg00070 and AtCg00080 and AtCg00220 and AtCg00270 and AtCg00300 and AtCg00550 and AtCg00560 and AtCg00570 and AtCg00580 and AtCg00690 and AtCg00700 and ATws_4_1G15590 and ATws_4_1G43070 and ATws_4_1G60760 and ATws_4_1G71530 and ATws_4_2G14110 and ATws_4_2G29430 and ATws_4_3G30190 and ATws_4_4G15270 and ATws_4_5G64980) or (ATws_4_CG10110 and ATws_4_CG10290 and ATws_4_CG10710 and ATws_4_CG10830 and AtCg00070 and AtCg00080 and AtCg00220 and AtCg00270 and AtCg00300 and AtCg00550 and AtCg00560 and AtCg00570 and AtCg00580 and AtCg00690 and AtCg00700 and ATws_4_1G15590 and ATws_4_1G43070 and ATws_4_1G60760 and ATws_4_1G71530 and ATws_4_2G14110 and ATws_4_2G29430 and ATws_4_3G30190 and ATws_4_4G15270 and ATws_4_5G64980) or (ATws_4_CG10110 and ATws_4_CG10400 and ATws_4_CG10590 and ATws_4_CG10830 and AtCg00070 and AtCg00080 and AtCg00220 and AtCg00270 and AtCg00300 and AtCg00550 and AtCg00560 and AtCg00570 and AtCg00580 and AtCg00690 and AtCg00700 and ATws_4_1G15590 and ATws_4_1G43070 and ATws_4_1G60760 and ATws_4_1G71530 and ATws_4_2G14110 and ATws_4_2G29430 and ATws_4_3G30190 and ATws_4_4G15270 and ATws_4_5G64980) or (ATws_4_CG10030 and ATws_4_CG10240 and ATws_4_CG10820 and ATws_4_CG10830 and AtCg00070 and AtCg00080 and AtCg00220 and AtCg00270 and AtCg00300 and AtCg00550 and AtCg00560 and AtCg00570 and AtCg00580 and AtCg00690 and AtCg00700 and ATws_4_1G15590 and ATws_4_1G43070 and ATws_4_1G60760 and ATws_4_1G71530 and ATws_4_2G14110 and ATws_4_2G29430 and ATws_4_3G30190 and ATws_4_4G15270 and ATws_4_5G64980) or (ATws_4_CG10180 and ATws_4_CG10290 and ATws_4_CG10710 and ATws_4_CG10720 and AtCg00070 and AtCg00080 and AtCg00220 and AtCg00270 and AtCg00300 and AtCg00550 and AtCg00560 and AtCg00570 and AtCg00580 and AtCg00690 and AtCg00700 and ATws_4_1G15590 and ATws_4_1G43070 and ATws_4_1G60760 and ATws_4_1G71530 and ATws_4_2G14110 and ATws_4_2G29430 and ATws_4_3G30190 and ATws_4_4G15270 and ATws_4_5G64980) or (ATws_4_CG10180 and ATws_4_CG10400 and ATws_4_CG10590 and ATws_4_CG10720 and AtCg00070 and AtCg00080 and AtCg00220 and AtCg00270 and AtCg00300 and AtCg00550 and AtCg00560 and AtCg00570 and AtCg00580 and AtCg00690 and AtCg00700 and ATws_4_1G15590 and ATws_4_1G43070 and ATws_4_1G60760 and ATws_4_1G71530 and ATws_4_2G14110 and ATws_4_2G29430 and ATws_4_3G30190 and ATws_4_4G15270 and ATws_4_5G64980) or (ATws_4_CG10180 and ATws_4_CG10290 and ATws_4_CG10590 and ATws_4_CG10830 and AtCg00070 and AtCg00080 and AtCg00220 and AtCg00270 and AtCg00300 and AtCg00550 and AtCg00560 and AtCg00570 and AtCg00580 and AtCg00690 and AtCg00700 and ATws_4_1G15590 and ATws_4_1G43070 and ATws_4_1G60760 and ATws_4_1G71530 and ATws_4_2G14110 and ATws_4_2G29430 and ATws_4_3G30190 and ATws_4_4G15270 and ATws_4_5G64980) or (ATws_4_CG10110 and ATws_4_CG10240 and ATws_4_CG10720 and ATws_4_CG10820 and AtCg00070 and AtCg00080 and AtCg00220 and AtCg00270 and AtCg00300 and AtCg00550 and AtCg00560 and AtCg00570 and AtCg00580 and AtCg00690 and AtCg00700 and ATws_4_1G15590 and ATws_4_1G43070 and ATws_4_1G60760 and ATws_4_1G71530 and ATws_4_2G14110 and ATws_4_2G29430 and ATws_4_3G30190 and ATws_4_4G15270 and ATws_4_5G64980) or (ATws_4_CG10110 and ATws_4_CG10240 and ATws_4_CG10710 and ATws_4_CG10830 and AtCg00070 and AtCg00080 and AtCg00220 and AtCg00270 and AtCg00300 and AtCg00550 and AtCg00560 and AtCg00570 and AtCg00580 and AtCg00690 and AtCg00700 and ATws_4_1G15590 and ATws_4_1G43070 and ATws_4_1G60760 and ATws_4_1G71530 and ATws_4_2G14110 and ATws_4_2G29430 and ATws_4_3G30190 and ATws_4_4G15270 and ATws_4_5G64980) or (ATws_4_CG10030 and ATws_4_CG10400 and ATws_4_CG10710 and ATws_4_CG10720 and AtCg00070 and AtCg00080 and AtCg00220 and AtCg00270 and AtCg00300 and AtCg00550 and AtCg00560 and AtCg00570 and AtCg00580 and AtCg00690 and AtCg00700 and ATws_4_1G15590 and ATws_4_1G43070 and ATws_4_1G60760 and ATws_4_1G71530 and ATws_4_2G14110 and ATws_4_2G29430 and ATws_4_3G30190 and ATws_4_4G15270 and ATws_4_5G64980) or (ATws_4_CG10030 and ATws_4_CG10290 and ATws_4_CG10720 and ATws_4_CG10820 and AtCg00070 and AtCg00080 and AtCg00220 and AtCg00270 and AtCg00300 and AtCg00550 and AtCg00560 and AtCg00570 and AtCg00580 and AtCg00690 and AtCg00700 and ATws_4_1G15590 and ATws_4_1G43070 and ATws_4_1G60760 and ATws_4_1G71530 and ATws_4_2G14110 and ATws_4_2G29430 and ATws_4_3G30190 and ATws_4_4G15270 and ATws_4_5G64980) or (ATws_4_CG10030 and ATws_4_CG10290 and ATws_4_CG10710 and ATws_4_CG10830 and AtCg00070 and AtCg00080 and AtCg00220 and AtCg00270 and AtCg00300 and AtCg00550 and AtCg00560 and AtCg00570 and AtCg00580 and AtCg00690 and AtCg00700 and ATws_4_1G15590 and ATws_4_1G43070 and ATws_4_1G60760 and ATws_4_1G71530 and ATws_4_2G14110 and ATws_4_2G29430 and ATws_4_3G30190 and ATws_4_4G15270 and ATws_4_5G64980) or (ATws_4_CG10180 and ATws_4_CG10240 and ATws_4_CG10710 and ATws_4_CG10720 and AtCg00070 and AtCg00080 and AtCg00220 and AtCg00270 and AtCg00300 and AtCg00550 and AtCg00560 and AtCg00570 and AtCg00580 and AtCg00690 and AtCg00700 and ATws_4_1G15590 and ATws_4_1G43070 and ATws_4_1G60760 and ATws_4_1G71530 and ATws_4_2G14110 and ATws_4_2G29430 and ATws_4_3G30190 and ATws_4_4G15270 and ATws_4_5G64980) or (ATws_4_CG10030 and ATws_4_CG10400 and ATws_4_CG10590 and ATws_4_CG10830 and AtCg00070 and AtCg00080 and AtCg00220 and AtCg00270 and AtCg00300 and AtCg00550 and AtCg00560 and AtCg00570 and AtCg00580 and AtCg00690 and AtCg00700 and ATws_4_1G15590 and ATws_4_1G43070 and ATws_4_1G60760 and ATws_4_1G71530 and ATws_4_2G14110 and ATws_4_2G29430 and ATws_4_3G30190 and ATws_4_4G15270 and ATws_4_5G64980) or (ATws_4_CG10180 and ATws_4_CG10240 and ATws_4_CG10590 and ATws_4_CG10830 and AtCg00070 and AtCg00080 and AtCg00220 and AtCg00270 and AtCg00300 and AtCg00550 and AtCg00560 and AtCg00570 and AtCg00580 and AtCg00690 and AtCg00700 and ATws_4_1G15590 and ATws_4_1G43070 and ATws_4_1G60760 and ATws_4_1G71530 and ATws_4_2G14110 and ATws_4_2G29430 and ATws_4_3G30190 and ATws_4_4G15270 and ATws_4_5G64980) or (ATws_4_CG10110 and ATws_4_CG10290 and ATws_4_CG10710 and ATws_4_CG10720 and AtCg00070 and AtCg00080 and AtCg00220 and AtCg00270 and AtCg00300 and AtCg00550 and AtCg00560 and AtCg00570 and AtCg00580 and AtCg00690 and AtCg00700 and ATws_4_1G15590 and ATws_4_1G43070 and ATws_4_1G60760 and ATws_4_1G71530 and ATws_4_2G14110 and ATws_4_2G29430 and ATws_4_3G30190 and ATws_4_4G15270 and ATws_4_5G64980) or (ATws_4_CG10110 and ATws_4_CG10400 and ATws_4_CG10590 and ATws_4_CG10720 and AtCg00070 and AtCg00080 and AtCg00220 and AtCg00270 and AtCg00300 and AtCg00550 and AtCg00560 and AtCg00570 and AtCg00580 and AtCg00690 and AtCg00700 and ATws_4_1G15590 and ATws_4_1G43070 and ATws_4_1G60760 and ATws_4_1G71530 and ATws_4_2G14110 and ATws_4_2G29430 and ATws_4_3G30190 and ATws_4_4G15270 and ATws_4_5G64980) or (ATws_4_CG10110 and ATws_4_CG10290 and ATws_4_CG10590 and ATws_4_CG10830 and AtCg00070 and AtCg00080 and AtCg00220 and AtCg00270 and AtCg00300 and AtCg00550 and AtCg00560 and AtCg00570 and AtCg00580 and AtCg00690 and AtCg00700 and ATws_4_1G15590 and ATws_4_1G43070 and ATws_4_1G60760 and ATws_4_1G71530 and ATws_4_2G14110 and ATws_4_2G29430 and ATws_4_3G30190 and ATws_4_4G15270 and ATws_4_5G64980) or (ATws_4_CG10030 and ATws_4_CG10240 and ATws_4_CG10720 and ATws_4_CG10820 and AtCg00070 and AtCg00080 and AtCg00220 and AtCg00270 and AtCg00300 and AtCg00550 and AtCg00560 and AtCg00570 and AtCg00580 and AtCg00690 and AtCg00700 and ATws_4_1G15590 and ATws_4_1G43070 and ATws_4_1G60760 and ATws_4_1G71530 and ATws_4_2G14110 and ATws_4_2G29430 and ATws_4_3G30190 and ATws_4_4G15270 and ATws_4_5G64980) or (ATws_4_CG10030 and ATws_4_CG10240 and ATws_4_CG10710 and ATws_4_CG10830 and AtCg00070 and AtCg00080 and AtCg00220 and AtCg00270 and AtCg00300 and AtCg00550 and AtCg00560 and AtCg00570 and AtCg00580 and AtCg00690 and AtCg00700 and ATws_4_1G15590 and ATws_4_1G43070 and ATws_4_1G60760 and ATws_4_1G71530 and ATws_4_2G14110 and ATws_4_2G29430 and ATws_4_3G30190 and ATws_4_4G15270 and ATws_4_5G64980) or (ATws_4_CG10180 and ATws_4_CG10290 and ATws_4_CG10590 and ATws_4_CG10720 and AtCg00070 and AtCg00080 and AtCg00220 and AtCg00270 and AtCg00300 and AtCg00550 and AtCg00560 and AtCg00570 and AtCg00580 and AtCg00690 and AtCg00700 and ATws_4_1G15590 and ATws_4_1G43070 and ATws_4_1G60760 and ATws_4_1G71530 and ATws_4_2G14110 and ATws_4_2G29430 and ATws_4_3G30190 and ATws_4_4G15270 and ATws_4_5G64980) or (ATws_4_CG10110 and ATws_4_CG10240 and ATws_4_CG10710 and ATws_4_CG10720 and AtCg00070 and AtCg00080 and AtCg00220 and AtCg00270 and AtCg00300 and AtCg00550 and AtCg00560 and AtCg00570 and AtCg00580 and AtCg00690 and AtCg00700 and ATws_4_1G15590 and ATws_4_1G43070 and ATws_4_1G60760 and ATws_4_1G71530 and ATws_4_2G14110 and ATws_4_2G29430 and ATws_4_3G30190 and ATws_4_4G15270 and ATws_4_5G64980) or (ATws_4_CG10110 and ATws_4_CG10240 and ATws_4_CG10590 and ATws_4_CG10830 and AtCg00070 and AtCg00080 and AtCg00220 and AtCg00270 and AtCg00300 and AtCg00550 and AtCg00560 and AtCg00570 and AtCg00580 and AtCg00690 and AtCg00700 and ATws_4_1G15590 and ATws_4_1G43070 and ATws_4_1G60760 and ATws_4_1G71530 and ATws_4_2G14110 and ATws_4_2G29430 and ATws_4_3G30190 and ATws_4_4G15270 and ATws_4_5G64980) or (ATws_4_CG10030 and ATws_4_CG10290 and ATws_4_CG10710 and ATws_4_CG10720 and AtCg00070 and AtCg00080 and AtCg00220 and AtCg00270 and AtCg00300 and AtCg00550 and AtCg00560 and AtCg00570 and AtCg00580 and AtCg00690 and AtCg00700 and ATws_4_1G15590 and ATws_4_1G43070 and ATws_4_1G60760 and ATws_4_1G71530 and ATws_4_2G14110 and ATws_4_2G29430 and ATws_4_3G30190 and ATws_4_4G15270 and ATws_4_5G64980) or (ATws_4_CG10030 and ATws_4_CG10400 and ATws_4_CG10590 and ATws_4_CG10720 and AtCg00070 and AtCg00080 and AtCg00220 and AtCg00270 and AtCg00300 and AtCg00550 and AtCg00560 and AtCg00570 and AtCg00580 and AtCg00690 and AtCg00700 and ATws_4_1G15590 and ATws_4_1G43070 and ATws_4_1G60760 and ATws_4_1G71530 and ATws_4_2G14110 and ATws_4_2G29430 and ATws_4_3G30190 and ATws_4_4G15270 and ATws_4_5G64980) or (ATws_4_CG10030 and ATws_4_CG10290 and ATws_4_CG10590 and ATws_4_CG10830 and AtCg00070 and AtCg00080 and AtCg00220 and AtCg00270 and AtCg00300 and AtCg00550 and AtCg00560 and AtCg00570 and AtCg00580 and AtCg00690 and AtCg00700 and ATws_4_1G15590 and ATws_4_1G43070 and ATws_4_1G60760 and ATws_4_1G71530 and ATws_4_2G14110 and ATws_4_2G29430 and ATws_4_3G30190 and ATws_4_4G15270 and ATws_4_5G64980) or (ATws_4_CG10180 and ATws_4_CG10240 and ATws_4_CG10590 and ATws_4_CG10720 and AtCg00070 and AtCg00080 and AtCg00220 and AtCg00270 and AtCg00300 and AtCg00550 and AtCg00560 and AtCg00570 and AtCg00580 and AtCg00690 and AtCg00700 and ATws_4_1G15590 and ATws_4_1G43070 and ATws_4_1G60760 and ATws_4_1G71530 and ATws_4_2G14110 and ATws_4_2G29430 and ATws_4_3G30190 and ATws_4_4G15270 and ATws_4_5G64980) or (ATws_4_CG10110 and ATws_4_CG10290 and ATws_4_CG10590 and ATws_4_CG10720 and AtCg00070 and AtCg00080 and AtCg00220 and AtCg00270 and AtCg00300 and AtCg00550 and AtCg00560 and AtCg00570 and AtCg00580 and AtCg00690 and AtCg00700 and ATws_4_1G15590 and ATws_4_1G43070 and ATws_4_1G60760 and ATws_4_1G71530 and ATws_4_2G14110 and ATws_4_2G29430 and ATws_4_3G30190 and ATws_4_4G15270 and ATws_4_5G64980) or (ATws_4_CG10030 and ATws_4_CG10240 and ATws_4_CG10710 and ATws_4_CG10720 and AtCg00070 and AtCg00080 and AtCg00220 and AtCg00270 and AtCg00300 and AtCg00550 and AtCg00560 and AtCg00570 and AtCg00580 and AtCg00690 and AtCg00700 and ATws_4_1G15590 and ATws_4_1G43070 and ATws_4_1G60760 and ATws_4_1G71530 and ATws_4_2G14110 and ATws_4_2G29430 and ATws_4_3G30190 and ATws_4_4G15270 and ATws_4_5G64980) or (ATws_4_CG10030 and ATws_4_CG10240 and ATws_4_CG10590 and ATws_4_CG10830 and AtCg00070 and AtCg00080 and AtCg00220 and AtCg00270 and AtCg00300 and AtCg00550 and AtCg00560 and AtCg00570 and AtCg00580 and AtCg00690 and AtCg00700 and ATws_4_1G15590 and ATws_4_1G43070 and ATws_4_1G60760 and ATws_4_1G71530 and ATws_4_2G14110 and ATws_4_2G29430 and ATws_4_3G30190 and ATws_4_4G15270 and ATws_4_5G64980) or (ATws_4_CG10110 and ATws_4_CG10240 and ATws_4_CG10590 and ATws_4_CG10720 and AtCg00070 and AtCg00080 and AtCg00220 and AtCg00270 and AtCg00300 and AtCg00550 and AtCg00560 and AtCg00570 and AtCg00580 and AtCg00690 and AtCg00700 and ATws_4_1G15590 and ATws_4_1G43070 and ATws_4_1G60760 and ATws_4_1G71530 and ATws_4_2G14110 and ATws_4_2G29430 and ATws_4_3G30190 and ATws_4_4G15270 and ATws_4_5G64980) or (ATws_4_CG10030 and ATws_4_CG10290 and ATws_4_CG10590 and ATws_4_CG10720 and AtCg00070 and AtCg00080 and AtCg00220 and AtCg00270 and AtCg00300 and AtCg00550 and AtCg00560 and AtCg00570 and AtCg00580 and AtCg00690 and AtCg00700 and ATws_4_1G15590 and ATws_4_1G43070 and ATws_4_1G60760 and ATws_4_1G71530 and ATws_4_2G14110 and ATws_4_2G29430 and ATws_4_3G30190 and ATws_4_4G15270 and ATws_4_5G64980) or (ATws_4_CG10030 and ATws_4_CG10240 and ATws_4_CG10590 and ATws_4_CG10720 and AtCg00070 and AtCg00080 and AtCg00220 and AtCg00270 and AtCg00300 and AtCg00550 and AtCg00560 and AtCg00570 and AtCg00580 and AtCg00690 and AtCg00700 and ATws_4_1G15590 and ATws_4_1G43070 and ATws_4_1G60760 and ATws_4_1G71530 and ATws_4_2G14110 and ATws_4_2G29430 and ATws_4_3G30190 and ATws_4_4G15270 and ATws_4_5G64980) or (ATws_4_CG10400 and ATws_4_CG10820 and ATws_4_CG10830 and ATws_4_CG11260 and AtCg00070 and AtCg00080 and AtCg00220 and AtCg00270 and AtCg00300 and AtCg00550 and AtCg00560 and AtCg00570 and AtCg00580 and AtCg00690 and AtCg00700 and ATws_4_1G15590 and ATws_4_1G43070 and ATws_4_1G60760 and ATws_4_1G71530 and ATws_4_2G14110 and ATws_4_2G29430 and ATws_4_3G30190 and ATws_4_3G46140 and ATws_4_4G28450) or (ATws_4_CG10400 and ATws_4_CG10720 and ATws_4_CG10820 and ATws_4_CG11260 and AtCg00070 and AtCg00080 and AtCg00220 and AtCg00270 and AtCg00300 and AtCg00550 and AtCg00560 and AtCg00570 and AtCg00580 and AtCg00690 and AtCg00700 and ATws_4_1G15590 and ATws_4_1G43070 and ATws_4_1G60760 and ATws_4_1G71530 and ATws_4_2G14110 and ATws_4_2G29430 and ATws_4_3G30190 and ATws_4_3G46140 and ATws_4_4G28450) or (ATws_4_CG10400 and ATws_4_CG10710 and ATws_4_CG10830 and ATws_4_CG11260 and AtCg00070 and AtCg00080 and AtCg00220 and AtCg00270 and AtCg00300 and AtCg00550 and AtCg00560 and AtCg00570 and AtCg00580 and AtCg00690 and AtCg00700 and ATws_4_1G15590 and ATws_4_1G43070 and ATws_4_1G60760 and ATws_4_1G71530 and ATws_4_2G14110 and ATws_4_2G29430 and ATws_4_3G30190 and ATws_4_3G46140 and ATws_4_4G28450) or (ATws_4_CG10290 and ATws_4_CG10820 and ATws_4_CG10830 and ATws_4_CG11260 and AtCg00070 and AtCg00080 and AtCg00220 and AtCg00270 and AtCg00300 and AtCg00550 and AtCg00560 and AtCg00570 and AtCg00580 and AtCg00690 and AtCg00700 and ATws_4_1G15590 and ATws_4_1G43070 and ATws_4_1G60760 and ATws_4_1G71530 and ATws_4_2G14110 and ATws_4_2G29430 and ATws_4_3G30190 and ATws_4_3G46140 and ATws_4_4G28450) or (ATws_4_CG10240 and ATws_4_CG10820 and ATws_4_CG10830 and ATws_4_CG11260 and AtCg00070 and AtCg00080 and AtCg00220 and AtCg00270 and AtCg00300 and AtCg00550 and AtCg00560 and AtCg00570 and AtCg00580 and AtCg00690 and AtCg00700 and ATws_4_1G15590 and ATws_4_1G43070 and ATws_4_1G60760 and ATws_4_1G71530 and ATws_4_2G14110 and ATws_4_2G29430 and ATws_4_3G30190 and ATws_4_3G46140 and ATws_4_4G28450) or (ATws_4_CG10400 and ATws_4_CG10710 and ATws_4_CG10720 and ATws_4_CG11260 and AtCg00070 and AtCg00080 and AtCg00220 and AtCg00270 and AtCg00300 and AtCg00550 and AtCg00560 and AtCg00570 and AtCg00580 and AtCg00690 and AtCg00700 and